The Consensus Genome-Scale Metabolic Model of Yeast (hongzhonglu/digital_cell_course): Riboflavin metabolism
Organism: Saccharomyces cerevisiae S288C
11 reactions and 9 genes.

reaction | equation | compartment | EC | gene rule | PMID
r_0038: 3,4-dihydroxy-2-butanone-4-phosphate synthase | D-ribulose 5-phosphate → 2-hydroxy-3-oxobutyl phosphate + formate + H+ | cytoplasm | 4.1.99.12 | RIB3 [YDR487C] | 12595523
r_0967: riboflavin synthase | 2-hydroxy-3-oxobutyl phosphate + 5-amino-6-(D-ribitylamino)uracil → 6,7-dimethyl-8-(1-D-ribityl)lumazine + H+ + 2 H2O + phosphate | cytoplasm | 2.5.1.78 | RIB4 [YOL143C] | -
r_0968: riboflavin synthase | 2 6,7-dimethyl-8-(1-D-ribityl)lumazine + H+ → 5-amino-6-(D-ribitylamino)uracil + riboflavin | cytoplasm | 2.5.1.9 | RIB5 [YBR256C] | -
r_0965: riboflavin kinase | ATP + riboflavin → ADP + FMN + H+ | cytoplasm | 2.7.1.26 | FMN1 [YDR236C] | -
r_0440: FMN adenylyltransferase | ATP + FMN + H+ → diphosphate + FAD | cytoplasm | 2.7.7.2 | FAD1 [YDL045C] | -
r_4216: riboflavin-5-phosphate phosphohydrolase | FMN + H2O ⇌ phosphate + riboflavin | cytoplasm | 3.1.3.2 | DIA3 [YDL024C] | -
r_0525: GTP cyclohydrolase II | GTP + 3 H2O → 2,5-diamino-4-hydroxy-6-(5-phosphoribosylamino)pyrimidine + diphosphate + formate + 2 H+ | cytoplasm | 3.5.4.25 | RIB1 [YBL033C] | -
r_0015: 2,5-diamino-6-ribosylamino-4(3H)-pyrimidinone 5'-phosphate reductase (NADPH) | 2,5-diamino-4-hydroxy-6-(5-phosphoribosylamino)pyrimidine + H+ + NADPH → 2,5-diamino-6-(5-phosphono)ribitylamino-4(3H)-pyrimidinone + NADP(+) | cytoplasm | 1.1.1.302 | RIB7 [YBR153W] | 9068650
r_0014: 2,5-diamino-6-ribitylamino-4(3H)-pyrimidinone 5'-phosphate deaminase | 2,5-diamino-6-(5-phosphono)ribitylamino-4(3H)-pyrimidinone + H+ + H2O → 5-amino-6-(5-phosphoribitylamino)uracil + ammonium | cytoplasm | 3.5.4.26, 5.4.99.28 | RIB2 [YOL066C] | 9068650
r_2030: pyrimidine phosphatase | 5-amino-6-(5-phosphoribitylamino)uracil + H2O → 5-amino-6-(D-ribitylamino)uracil + phosphate | cytoplasm | - | - | -
r_0966: riboflavin kinase | ATP + riboflavin → ADP + FMN + H+ | mitochondrion | 2.7.1.26 | FMN1 [YDR236C] | -

Genes: RIB2, RIB7, RIB3, FAD1, RIB1, FMN1, RIB4, RIB5, DIA3